# De Novo Triacylglycerol Biosynthesis TG(20:0/22:0/22:5(4Z,7Z,10Z,13Z,16Z)) (SMP0076294, PW077310)

Organism: Bos taurus
Category: Metabolic

## Description
A triglyceride (TG, triacylglycerol, TAG, or triacylglyceride) is an ester derived from glycerol and three fatty acids. Triglycerides are the main constituents of body fat in humans and other animals, as well as vegetable fat. They are also present in the blood to enable the bidirectional transference of adipose fat and blood glucose from the liver, and are a major component of human skin oils (Wikipedia). De novo biosynthesis of triglycerides is also known as the phosphatidic acid pathway, and it is mainly associated with the liver and adipose tissue. All membrane-localized enzymes are coloured dark green in the image. First, dihydroxyacetone phosphate (or glycerone phosphate) from glycolysis is used by the cytosolic enzyme glycerol-3-phosphate dehydrogenase [NAD(+)] to synthesize sn-glycerol 3-phosphate. Second, the mitochondrial outer membrane enzyme glycerol-3-phosphate acyltransferase esterifies an acyl-group to the sn-1 position of sn-glycerol 3-phosphate to form 1-acyl-sn-glycerol 3-phosphate (lysophosphatidic acid or LPA). The next three steps are localized to the endoplasmic reticulum membrane. The enzyme 1-acyl-sn-glycerol-3-phosphate acyltransferase converts LPA into phosphatidic acid (1,2-diacyl-sn-glycerol 3-phosphate) by esterifying an acyl-group to the sn-2 position of the glycerol backbone. Next, magnesium-dependent phosphatidate phosphatase catalyzes the conversion of phosphatidic acid into diacylglycerol. Last, the enzyme diacylglycerol O-acyltransferase synthesizes triacylglycerol from diacylglycerol and a fatty acyl-CoA.

## Reactions
1. NADH + Dihydroxyacetone phosphate + Hydrogen Ion => NAD + Glycerol 3-phosphate; enzyme: Glycerol-3-phosphate dehydrogenase [NAD(+)], cytoplasmic (GPD1)
2. Eicosanoyl-CoA + Glycerol 3-phosphate => Coenzyme A + LPA(20:0/0:0); enzyme: Dihydroxyacetone phosphate acyltransferase (GNPAT)
3. Transport: LPA(20:0/0:0) [Mitochondrial Outer Membrane] => LPA(20:0/0:0) [Endoplasmic Reticulum Membrane]
4. LPA(20:0/0:0) + Docosanoyl-CoA => Coenzyme A + PA(20:0/22:0); enzyme: 1-acyl-sn-glycerol-3-phosphate acyltransferase alpha (AGPAT1)
5. Water + PA(20:0/22:0) => Phosphate + DG(20:0/22:0/0:0); enzyme: Lipin 1 (LPIN1)
6. Osbondoyl-CoA + DG(20:0/22:0/0:0) => Coenzyme A + TG(20:0/22:0/22:5(4Z,7Z,10Z,13Z,16Z)); enzyme: Diacylglycerol O-acyltransferase 1 (DGAT1)

## Linked pathways
Glycolysis via Dihydroxyacetone phosphate

## Proteins
Glycerol-3-phosphate dehydrogenase [NAD(+)], cytoplasmic (GPD1, Q5EA88); Dihydroxyacetone phosphate acyltransferase (GNPAT, A4IF87); Lipin 1 (LPIN1, E1BPE8); Diacylglycerol O-acyltransferase 1 (DGAT1, Q8MK44); 1-acyl-sn-glycerol-3-phosphate acyltransferase alpha (AGPAT1, Q95JH2)

## Metabolites
Coenzyme A; DG(20:0/22:0/0:0); Dihydroxyacetone phosphate; Docosanoyl-CoA; Eicosanoyl-CoA; Glycerol 3-phosphate; Hydrogen Ion; LPA(20:0/0:0); NAD; NADH; Osbondoyl-CoA; PA(20:0/22:0); Phosphate; TG(20:0/22:0/22:5(4Z,7Z,10Z,13Z,16Z)); Water